One subsystem of Path2Models BMID000000141863, a genome-scale metabolic model of Paenibacillus polymyxa (strain E681): 20 reactions and 35 genes.
The model assigns no subsystems; reactions are grouped by the KEGG pathway of their KEGG reaction, so a group may be only a fragment of its pathway. Arrows are two-way because the pipeline did not curate directions.

1. ATP:L-aspartate 4-phosphotransferase, EC 2.7.2.4
   ATP + L-aspartate(1-) <=> 4-phosphonato-L-aspartic acid(2-) + ADP  (intracellular)
   Genes: PPE_01944 or PPE_02857 or MetaCyc_GH6J_1938_MONOMER or MetaCyc_GH6J_2847_MONOMER

2. L-Aspartate-4-semialdehyde:NADP+ oxidoreductase (phosphorylating), EC 1.2.1.11
   H(+) + 4-phosphonato-L-aspartic acid(2-) + NADPH <=> L-aspartate 4-semialdehyde + NADP(+) + phosphate  (intracellular)
   Genes: PPE_01943 or MetaCyc_GH6J_1937_MONOMER

3. L-Homoserine:NAD+ oxidoreductase, EC 1.1.1.3
   H(+) + NADH(2-) + L-aspartate 4-semialdehyde <=> L-homoserine zwitterion + NAD(+)  (intracellular)
   Genes: PPE_03652

4. L-homoserine:NADP+ oxidoreductase, EC 1.1.1.3
   H(+) + L-aspartate 4-semialdehyde + NADPH <=> L-homoserine zwitterion + NADP(+)  (intracellular)
   Genes: PPE_03652 or MetaCyc_GH6J_3636_MONOMER

5. 2,3,4,5-Tetrahydrodipicolinate:NADP+ oxidoreductase, EC 1.3.1.26
   H(+) + NADPH + (S)-2,3-dihydrodipicolinate <=> (S)-2,3,4,5-tetrahydrodipicolinate(2-) + NADP(+)  (intracellular)
   Genes: PPE_02719 or MetaCyc_GH6J_2711_MONOMER

6. 2,3,4,5-Tetrahydrodipicolinate:NAD+ oxidoreductase, EC 1.3.1.26
   H(+) + NADH(2-) + (S)-2,3-dihydrodipicolinate <=> (S)-2,3,4,5-tetrahydrodipicolinate(2-) + NAD(+)  (intracellular)
   Genes: PPE_02719

7. N6-(L-1,3-Dicarboxypropyl)-L-lysine:NAD+ oxidoreductase (L-lysine-forming), EC 1.5.1.7
   H2O + L-saccharopine + NAD(+) <=> H(+) + NADH(2-) + 2-oxoglutarate + L-lysinium(1+)  (intracellular)
   Genes: PPE_01639

8. R04467, EC 2.6.1.-
   (S)-2-acetamido-6-oxopimelate(2-) + L-glutamate <=> N-acetyl-LL-2,6-diaminopimelate(1-) + 2-oxoglutarate  (intracellular)
   Genes: PPE_03297

9. L-2-aminoadipate:2-oxoglutarate aminotransferase, EC 2.6.1.39
   2-oxoglutarate + L-2-aminoadipate <=> 2-oxoadipate(2-) + L-glutamate  (intracellular)
   Genes: PPE_03164

10. N-Succinyl-L-2,6-diaminoheptanedioate:2-oxoglutarate amino-transferase, EC 2.6.1.17
   L-2-succinylamino-6-oxoheptanedioate(3-) + L-glutamate <=> N-(3-carboxylatopropionyl)-LL-2,6-diaminopimelate(2-) + 2-oxoglutarate  (intracellular)
   Genes: MetaCyc_GH6J_1390_MONOMER or MetaCyc_GH6J_1750_MONOMER

11. N-Succinyl-LL-2,6-diaminoheptanedioate amidohydrolase, EC 3.5.1.18
   succinate(2-) + (2S,6S)-2,6-diaminopimelic acid dizwitterion <=> N-(3-carboxylatopropionyl)-LL-2,6-diaminopimelate(2-) + H2O  (intracellular)
   Genes: PPE_03359

12. N6-Acetyl-LL-2,6-diaminoheptanedioate amidohydrolase, EC 3.5.1.47
   acetate + (2S,6S)-2,6-diaminopimelic acid dizwitterion <=> N-acetyl-LL-2,6-diaminopimelate(1-) + H2O  (intracellular)
   Genes: PPE_03302 or MetaCyc_GH6J_3288_MONOMER

13. meso-2,6-diaminoheptanedioate carboxy-lyase (L-lysine-forming), EC 4.1.1.20
   H(+) + meso-2,6-diaminopimelic acid dizwitterion <=> CO(2) + L-lysinium(1+)  (intracellular)
   Genes: PPE_02801 or PPE_03772 or MetaCyc_GH6J_3755_MONOMER or MetaCyc_GH6J_2792_MONOMER

14. Acetyl-CoA:L-2,3,4,5-tetrahydrodipicolinate N2-acetyltransferase, EC 2.3.1.89
   H2O + acetyl-CoA(4-) + (S)-2,3,4,5-tetrahydrodipicolinate(2-) <=> CoA + (S)-2-acetamido-6-oxopimelate(2-)  (intracellular)
   Genes: PPE_03303 or MetaCyc_GH6J_3289_MONOMER

15. R04336, EC 3.5.99.-
   H(+) + H2O + (S)-2,3,4,5-tetrahydrodipicolinate(2-) <=> (S)-2-amino-6-oxopimelate  (intracellular)

16. L-aspartate-4-semialdehyde hydro-lyase [adding pyruvate and cyclizing; (2S,4S)-4-hydroxy-2,3,4,5-tetrahydrodipicolinate-forming], EC 4.3.3.-, 4.3.3.7
   pyruvate + L-aspartate 4-semialdehyde <=> H(+) + H2O + (4S)-4-hydroxy-2,3,4,5-tetrahydro-(2S)-dipicolinate  (intracellular)
   Genes: PPE_01945 or PPE_02370 or MetaCyc_GH6J_1939_MONOMER or MetaCyc_GH6J_2364_MONOMER

17. UDP-N-acetylmuramoyl-L-alanyl-D-glutamyl-meso-2,6-diaminoheptanedioate:D-alanyl-D-alanine ligase(ADP-forming), EC 6.3.2.10, 6.3.2.15
   H(+) + UDP-N-acetylmuramoyl-L-alanyl-D-glutamyl-6-carboxy-L-lysyl-D-alanyl-D-alanine + ADP + phosphate <=> UDP-N-acetylmuramoyl-L-alanyl-D-gamma-glutamyl-meso-2,6-diaminoheptanedioate(4-) + ATP + D-alanyl-D-alanine  (intracellular)
   Genes: PPE_03131 or MetaCyc_GH6J_3119_MONOMER

18. UDP-N-acetylmuramoyl-L-alanyl-D-glutamate:(L)-meso-2,6-diaminoheptanedioate gamma-ligase (ADP-forming), EC 6.3.2.13
   H(+) + UDP-N-acetylmuramoyl-L-alanyl-D-gamma-glutamyl-meso-2,6-diaminoheptanedioate(4-) + ADP + phosphate <=> ATP + meso-2,6-diaminopimelic acid dizwitterion + UDP-N-acetylmuramoyl-L-alanyl-D-glutamate(4-)  (intracellular)
   Genes: PPE_03132 or MetaCyc_GH6J_3120_MONOMER

19. LL-2,6-Diaminoheptanedioate 2-epimerase, EC 5.1.1.7
   (2S,6S)-2,6-diaminopimelic acid dizwitterion <=> meso-2,6-diaminopimelic acid dizwitterion  (intracellular)
   Genes: PPE_02928 or MetaCyc_GH6J_2918_MONOMER

20. 2-Hydroxybutane-1,2,4-tricarboxylate hydro-lyase, EC 4.2.1.114, 4.2.1.36, 4.2.1.79
   H2O + but-1-ene-1,2,4-tricarboxylate <=> (2R)-homocitrate  (intracellular)
   Genes: PPE_00714

Subsystem: Lysine biosynthesis